Nocardia farcinica IFM 10152 SEED model (ModelSEED/ProjectNotebooks): Inorganic Sulfur Assimilation
Organism: Nocardia farcinica IFM 10152
6 reactions and 12 genes.

1. ATP:sulfate adenylyltransferase (rxn00379), EC 2.7.7.4
   ATP + Sulfate + H+ <-> PPi + APS  (cytosol)
   Genes: (peg.1446 and peg.1447) or (peg.2421 and peg.2422) or (peg.3315 and peg.3316)

2. ATP:adenylylsulfate 3'-phosphotransferase (rxn00361), EC 2.7.1.25
   ATP + APS <-> ADP + 3-phosphoadenylylsulfate  (cytosol)
   Genes: (peg.2421) or (peg.3315)

3. adenosine 3',5'-bisphosphate,sulfite:oxidized-thioredoxin oxidoreductase (rxn05239), EC 1.8.4.8
   3-phosphoadenylylsulfate + trdrd -> Adenosine 3-5-bisphosphate + Sulfite + trdox  (cytosol)
   Genes: peg.1448

4. Hydrogen-sulfide:ferredoxin oxidoreductase (rxn05902), EC 1.8.7.1
   3 H2O + H2S + 3 Oxidizedferredoxin <-> 7 H+ + Sulfite + 3 Reducedferredoxin  (cytosol)
   Genes: peg.1449

5. Ferredoxin:NADP+ oxidoreductase (rxn05937), EC 1.18.1.2
   NADP + H+ + Reducedferredoxin <-> NADPH + Oxidizedferredoxin  (cytosol)
   Genes: (peg.1439) or (peg.2548) or (peg.4888) or (peg.5155)

6. APSPTi (rxn05256), EC 1.8.4.10
   APS + trdrd -> AMP + Sulfite + trdox  (cytosol)
   Genes: peg.1448